Organism: Rattus norvegicus
Category: Metabolic
Propagated by homology from PW017275

## Reactions
1. NADH + Dihydroxyacetone phosphate + Hydrogen Ion => NAD + Glycerol 3-phosphate; catalysed by Glycerol-3-phosphate dehydrogenase [NAD(+)], cytoplasmic (Gpd1l)
2. Tetradecanoyl-CoA + Glycerol 3-phosphate => Coenzyme A + LPA(14:0/0:0); catalysed by Glycerol-3-phosphate acyltransferase 2, mitochondrial (Gpat2)
3. Transport: LPA(14:0/0:0) [Mitochondrial Outer Membrane] => LPA(14:0/0:0) [Endoplasmic Reticulum Membrane]
4. LPA(14:0/0:0) + Myristoleoyl-CoA => Coenzyme A + PA(14:0/14:1(9Z)); catalysed by 1-acylglycerol-3-phosphate O-acyltransferase 1
5. PA(14:0/14:1(9Z)) + Water => DG(14:0/14:1(9Z)/0:0) + Phosphate; catalysed by Lipin 2
6. Arachidonyl-CoA + DG(14:0/14:1(9Z)/0:0) => Coenzyme A + TG(14:0/14:1(9Z)/20:4(5Z,8Z,11Z,14Z)); catalysed by Diacylglycerol O-acyltransferase (Dgat1)

## Linked pathways
Glycolysis via Dihydroxyacetone phosphate

## Proteins
Glycerol-3-phosphate dehydrogenase [NAD(+)] (Gpd1l, D3ZAP9); Glycerol-3-phosphate acyltransferase 2, mitochondrial (Gpat2, D3ZI76); 1-acylglycerol-3-phosphate O-acyltransferase 1; Lipin 2; Diacylglycerol O-acyltransferase 1 (Dgat1, Q9ERM3)

## Metabolites
Arachidonyl-CoA; Coenzyme A; DG(14:0/14:1(9Z)/0:0); Dihydroxyacetone phosphate; Glycerol 3-phosphate; Hydrogen Ion; LPA(14:0/0:0); Myristoleoyl-CoA; NAD; NADH; PA(14:0/14:1(9Z)); Phosphate; TG(14:0/14:1(9Z)/20:4(5Z,8Z,11Z,14Z)); Tetradecanoyl-CoA; Water

## Summary
A triglyceride (TG, triacylglycerol, TAG, or triacylglyceride) is an ester derived from glycerol and three fatty acids. Triglycerides are the main constituents of body fat in humans and other animals, as well as vegetable fat. They are also present in the blood to enable the bidirectional transference of adipose fat and blood glucose from the liver, and are a major component of human skin oils (Wikipedia). De novo biosynthesis of triglycerides is also known as the phosphatidic acid pathway, and it is mainly associated with the liver and adipose tissue. All membrane-localized enzymes are coloured dark green in the image. First, dihydroxyacetone phosphate (or glycerone phosphate) from glycolysis is used by the cytosolic enzyme glycerol-3-phosphate dehydrogenase [NAD(+)] to synthesize sn-glycerol 3-phosphate. Second, the mitochondrial outer membrane enzyme glycerol-3-phosphate acyltransferase esterifies an acyl-group to the sn-1 position of sn-glycerol 3-phosphate to form 1-acyl-sn-glycerol 3-phosphate (lysophosphatidic acid or LPA). The next three steps are localized to the endoplasmic reticulum membrane. The enzyme 1-acyl-sn-glycerol-3-phosphate acyltransferase converts LPA into phosphatidic acid (1,2-diacyl-sn-glycerol 3-phosphate) by esterifying an acyl-group to the sn-2 position of the glycerol backbone. Next, magnesium-dependent phosphatidate phosphatase catalyzes the conversion of phosphatidic acid into diacylglycerol. Last, the enzyme diacylglycerol O-acyltransferase synthesizes triacylglycerol from diacylglycerol and a fatty acyl-CoA.

Pathway: De Novo Triacylglycerol Biosynthesis TG(14:0/14:1(9Z)/20:4(5Z,8Z,11Z,14Z)) (SMP0087960, PW088979)